Novobiocin biosynthesis - Sphingorhabdus sp. SMR4y
KEGG pathway sfla00401
Organism: Sphingorhabdus sp. SMR4y (Prokaryotes > Bacteria > Alphaproteobacteria > Sphingorhabdus)
Derived from the reference map by orthology, which does not show that the pathway is active here.
Class: Metabolism > Biosynthesis of other secondary metabolites

## Reactions
  L-Tyrosine <=> 3-(4-Hydroxyphenyl)pyruvate. L-Tyrosine + 2-Oxoglutarate <=> 3-(4-Hydroxyphenyl)pyruvate + L-Glutamate (R00734, EC 2.6.1.1, 2.6.1.9). Catalysed by aspartate aminotransferase: SPHFLASMR4Y_03190; histidinol-phosphate aminotransferase: pat (SPHFLASMR4Y_02397).
  Prephenate => 3-(4-Hydroxyphenyl)pyruvate. Prephenate + NAD+ <=> 3-(4-Hydroxyphenyl)pyruvate + CO2 + NADH + H+ (R01728, EC 1.3.1.12). Catalysed by cyclohexadieny/prephenate dehydrogenase: tyrA (SPHFLASMR4Y_02396).
